One subsystem of Path2Models BMID000000142525, a genome-scale metabolic model of Listeria monocytogenes ATCC 19117: 7 reactions and 8 genes.
The model assigns no subsystems; reactions are grouped by the KEGG pathway of their KEGG reaction, so a group may be only a fragment of its pathway. Arrows are two-way because the pipeline did not curate directions.

1. Hydrogen selenide:NADP+ oxidoreductase, EC 1.8.1.2, 1.8.1.9
   2 H(+) + 3 H2O + 3 NADP(+) + hydrogen selenide <-> 5 H(+) + selenous acid + 3 NADPH  (intracellular)
   Genes: LMOATCC19117_1979 or LMOATCC19117_2400 or LMOATCC19117_2487
   KEGG R03596

2. Selenomethionine:tRNAMet ligase (AMP-forming), EC 6.1.1.10
   diphosphate(3-) + AMP + Sem-tRNA(Met) <-> L-selenomethionine + ATP + tRNA(Met)  (intracellular)
   Genes: LMOATCC19117_0186
   KEGG R04773

3. 5-methyltetrahydropteroyltri-L-glutamate:L-selenohomocysteine Se-methyltransferase, EC 2.1.1.13, 2.1.1.14
   5 H(+) + L-selenomethionine + tetrahydropteroyltri-L-glutamate(4-) <-> 5 H(+) + selenohomocysteine + 5-methyltetrahydropteroyltri-L-glutamate(4-)  (intracellular)
   Genes: LMOATCC19117_1696
   KEGG R09365

4. Selenocystathionine L-homocysteine-lyase (deaminating), EC 4.4.1.8
   2 H(+) + NH4(+) + pyruvate + selenohomocysteine <-> 2 H(+) + L-selenocystathionine + H2O  (intracellular)
   Genes: LMOATCC19117_1694 or LMOATCC19117_2369
   KEGG R04941

5. L-selenocysteine selenide-lyase (L-alanine-forming), EC 4.4.1.16
   H(+) + L-alanine zwitterion + an oxidized electron acceptor + hydrogen selenide <-> AH2 + L-selenocysteine zwitterion  (intracellular)
   Genes: LMOATCC19117_2420
   KEGG R03599

6. Se-methyl-L-selenocysteine methaneselenol-lyase (deaminating; pyruvate-forming), EC 4.4.1.16
   H2O + Se-methyl-L-selenocysteine zwitterion <-> NH4(+) + pyruvate + methylselenol  (intracellular)
   Genes: LMOATCC19117_2420
   KEGG R09366

7. methaneselenol:NADP+ oxidoreductase, EC 1.8.1.9
   2 H2O + 2 NADP(+) + methylselenol <-> 2 H(+) + Methylselenic acid + 2 NADPH  (intracellular)
   Genes: LMOATCC19117_1979 or LMOATCC19117_2400 or LMOATCC19117_2487
   KEGG R09372

Genes: LMOATCC19117_1979, LMOATCC19117_2400, LMOATCC19117_2487, LMOATCC19117_0186, LMOATCC19117_2420, LMOATCC19117_1694, LMOATCC19117_2369, LMOATCC19117_1696

Subsystem: Selenocompound metabolism